# Other glycan degradation - Listeria monocytogenes 10403S (serotype 1/2a)
KEGG pathway lmt00511
Organism: Listeria monocytogenes 10403S (serotype 1/2a) (Prokaryotes > Bacteria > Bacilli > Listeria)
Projected from a reference pathway through KEGG orthologs, so not all of it need apply to this organism.
Class: Metabolism > Glycan biosynthesis and metabolism

Genes
  LMRG_01162: alpha-mannosidase [K01191; EC 3.2.1.24]
  LMRG_01962: alpha-mannosidase [K01191; EC 3.2.1.24]
  LMRG_01164: alpha-mannosidase [K01191; EC 3.2.1.24]
